AGORA2 Helicobacter pylori HLJHP271: Bile acid metabolism
Organism: Helicobacter pylori HLJHP271
3 reactions and 1 gene.
Reactions are grouped by the subsystem they have in other AGORA2 strains.

reaction | equation | compartment | EC | gene rule | PMID
DHOCEHL: 7alpha,12alpha-dihydroxy-3-oxochol-4-enoate hydro-lyase | 7alpha,12alpha-Dihydroxy-3-oxochol-4-enoate <=> H2O + 12alpha-Hydroxy-3-oxochola-4,6-dienoate | cytoplasm | - | WP_000955622.1 | -
GDCABSHepp: Glycodeoxycholate hydrolysis by bile salt hydrolase (EC 3.5.1.24), periplasmatic | Glycodeoxycholic Acid + H2O => deoxycholic acid + Glycine + H+ | periplasm | - | - | -
TDCABSHepp: Taurodeoxycholate hydrolysis by bile salt hydrolase (EC 3.5.1.24), periplasmatic | H2O + Taurodeoxycholic acid => deoxycholic acid + Taurine | periplasm | - | - | -